Achromobacter xylosoxidans GCA_001299035.1 (cristalzucsd/Achromobacter_xylosoxidans): Transport, Outer Membrane Porin
Organism: Achromobacter xylosoxidans
92 reactions and 38 genes.
The model file names no subsystems; reactions are grouped by the subsystem or pathway that their identifiers have in BiGG, VMH, KEGG or MetaCyc, so a group may be only a fragment of its pathway.

reaction | equation | compartment | EC | gene rule | PMID
26DAHtex: Meso-2,6-Diaminoheptanedioate transport via diffusion (extracellular to periplasm) | Meso-2,6-Diaminoheptanedioate [extracellular] <-> Meso-2,6-Diaminoheptanedioate [periplasm] | several | - | G_CUJ25124__46__1 | -
ACtex: Acetate transport via diffusion (extracellular to periplasm) | Acetate [extracellular] <-> Acetate [periplasm] | several | - | G_CUJ07030__46__1 | -
GLUtex: L-glutamate transport via diffusion (extracellular to periplasm) | L-Glutamate [extracellular] <-> L-Glutamate [periplasm] | several | - | - | -
GLYtex: Glycine transport via diffusion (extracellular to periplasm) | Glycine [extracellular] <-> Glycine [periplasm] | several | - | - | -
GLYCtex: Glycerol transport via diffusion (extracellular to periplasm) | Glycerol [extracellular] <-> Glycerol [periplasm] | several | - | - | -
Htex: Proton transport via diffusion (extracellular to periplasm) | H+ [extracellular] <-> H+ [periplasm] | several | - | - | -
H2Otex: H2O transport via diffusion (extracellular to periplasm) | H2O [extracellular] <-> H2O [periplasm] | several | - | - | -
GALCTNtex: D-galactonate transport via diffusion (extracellular to periplasm) | D-Galactonate [extracellular] <-> D-Galactonate [periplasm] | several | - | G_CUJ67594__46__1 or G_CUI81094__46__1 or G_CUI44727__46__1 or G_CUI33202__46__1 | -
GAMtex: D-glucosamine transport via diffusion (extracellular to periplasm) | D-Glucosamine [extracellular] <-> D-Glucosamine [periplasm] | several | - | - | -
GBBTNtex: Gamma-butyrobetaine transport via diffusion (extracellular to periplasm) | Gamma-butyrobetaine [extracellular] <-> Gamma-butyrobetaine [periplasm] | several | - | G_CUJ08384__46__1 | -
L_LACtex: L-lactate transport via diffusion (extracellular to periplasm) | L-Lactate [extracellular] <-> L-Lactate [periplasm] | several | - | - | -
HIStex: L-histidine transport via diffusion (extracellular to periplasm) | L-Histidine [extracellular] <-> L-Histidine [periplasm] | several | - | G_CUJ47004__46__1 | -
HXAtex: Hexanoate transport via diffusion (extracellular to periplasm) | Hexanoate (n-C6:0) [extracellular] <-> Hexanoate (n-C6:0) [periplasm] | several | - | - | -
HYXNtex: Hypoxanthine transport via diffusion (extracellular to periplasm) | Hypoxanthine [extracellular] <-> Hypoxanthine [periplasm] | several | - | - | -
ILEtex: L-isoleucine transport via diffusion (extracellular to periplasm) | L-Isoleucine [extracellular] <-> L-Isoleucine [periplasm] | several | - | - | -
INSTtex: Inositol transport via diffusion (extracellular to periplasm) | Myo-Inositol [extracellular] <-> Myo-Inositol [periplasm] | several | - | G_CUJ46943__46__1 | -
Ktex: Potassium transport via diffusion (extracellular to periplasm) | Potassium [extracellular] <-> Potassium [periplasm] | several | - | - | -
GLCNtex: D-gluconate transport via diffusion (extracellular to periplasm) | D-Gluconate [extracellular] <-> D-Gluconate [periplasm] | several | - | - | -
GLNtex: L-glutamine transport via diffusion (extracellular to periplasm) | L-Glutamine [extracellular] <-> L-Glutamine [periplasm] | several | - | - | -
O2tex: Oxygen transport via diffusion (extracellular to periplasm) | O2 [extracellular] <-> O2 [periplasm] | several | - | - | -
ASPtex: L-aspartate transport via diffusion (extracellular to periplasm) | L-Aspartate [extracellular] <-> L-Aspartate [periplasm] | several | - | - | -
PHEtex: L-phenylalanine transport via diffusion (extracellular to periplasm) | L-Phenylalanine [extracellular] <-> L-Phenylalanine [periplasm] | several | - | - | -
PItex: Phosphate transport via diffusion (extracellular to periplasm) | Phosphate [extracellular] <-> Phosphate [periplasm] | several | - | - | -
LYStex: L-lysine transport via diffusion (extracellular to periplasm) | L-Lysine [extracellular] <-> L-Lysine [periplasm] | several | - | - | -
FRUtex: D-fructose transport via diffusion (extracellular to periplasm) | D-Fructose [extracellular] <-> D-Fructose [periplasm] | several | - | - | -
FUMtex: Fumarate transport via diffusion (extracellular to periplasm) | Fumarate [extracellular] <-> Fumarate [periplasm] | several | - | - | -
FE2tex: Iron (II) transport via diffusion (extracellular to periplasm) | Fe2+ [extracellular] <-> Fe2+ [periplasm] | several | - | G_CUJ73826__46__1 or G_CUJ02686__46__1 | -
NO2tex: Nitrite transport via diffusion (extracellular to periplasm) | Nitrite [extracellular] <-> Nitrite [periplasm] | several | - | G_CUI57504__46__1 or G_CUI57530__46__1 | -
PNTOtex: Pantothenate transport via diffusion (extracellular to periplasm) | (R)-Pantothenate [extracellular] <-> (R)-Pantothenate [periplasm] | several | - | - | -
UREAtex: Urea transport via diffusion (extracellular to periplasm) | Urea [extracellular] <-> Urea [periplasm] | several | - | - | -
VALtex: L-valine transport via diffusion (extracellular to periplasm) | L-Valine [extracellular] <-> L-Valine [periplasm] | several | - | - | -
PPTtex: Phosphonate transport via diffusion (extracellular to periplasm) | Phosphonate [extracellular] <-> Phosphonate [periplasm] | several | - | G_CUI42352__46__1 | -
SERtex: L-serine transport via diffusion (extracellular to periplasm) | L-Serine [extracellular] <-> L-Serine [periplasm] | several | - | - | -
NOtex: Nitric oxide transport via diffusion (extracellular to periplasm) | Nitric oxide [extracellular] <-> Nitric oxide [periplasm] | several | - | - | -
N2Otex: Nitrious oxide transport via diffusion (extracellular to periplasm) | Nitrous oxide [extracellular] <-> Nitrous oxide [periplasm] | several | - | - | -
PEAMNtex: Phenethylamine transport via diffusion (extracellular to periplasm) | Phenethylamine [extracellular] <-> Phenethylamine [periplasm] | several | - | - | -
SO3tex: Sulfite transport via diffusion (extracellular to periplasm) | Sulfite [extracellular] <-> Sulfite [periplasm] | several | - | G_CUJ72219__46__1 | -
SO4tex: Sulfate transport via diffusion (extracellular to periplasm) | Sulfate [extracellular] <-> Sulfate [periplasm] | several | - | - | -
SUCCtex: Succinate transport via diffusion (extracellular to periplasm) | Succinate [extracellular] <-> Succinate [periplasm] | several | - | - | -
CITtex: Citrate transport via diffusion (extracellular to periplasm) | Citrate [extracellular] <-> Citrate [periplasm] | several | - | G_CUJ10508__46__1 | -
METtex: L-methionine transport via diffusion (extracellular to periplasm) | L-Methionine [extracellular] <-> L-Methionine [periplasm] | several | - | - | -
MOBDtex: Molybdate transport via diffusion (extracellular to periplasm) | Molybdate [extracellular] <-> Molybdate [periplasm] | several | - | G_CUI74906__46__1 | -
NI2tex: Nickel transport via diffusion (extracellular to periplasm) | Nickel [extracellular] <-> Nickel [periplasm] | several | - | - | -
NACtex: Nicotinic acid transport via diffusion (extracellular to periplasm) | Nicotinate [extracellular] <-> Nicotinate [periplasm] | several | - | - | -
NH4tex: Ammonia transport via diffusion (extracellular to periplasm) | Ammonium [extracellular] <-> Ammonium [periplasm] | several | - | - | -
H2O2tex: Hydrogen peroxide transport via diffusion (external) | Hydrogen peroxide [extracellular] <-> Hydrogen peroxide [periplasm] | several | - | - | -
ADEtex: Adenine transport via diffusion (extracellular to periplasm) | Adenine [extracellular] <-> Adenine [periplasm] | several | - | G_CUI75285__46__1 | -
ALAtex: L-alanine transport via diffusion (extracellular to periplasm) | L-Alanine [extracellular] <-> L-Alanine [periplasm] | several | - | - | -
ARBtex: L-arabinose transport via diffusion (extracellular to periplasm) | L-Arabinose [extracellular] <-> L-Arabinose [periplasm] | several | - | G_CUJ01792__46__1 | -
ASCBtex: L-ascorbate transport via diffusion (extracellular to periplasm) | L-Ascorbate [extracellular] <-> L-Ascorbate [periplasm] | several | - | - | -
BUTtex: Butyrate transport via diffusion (extracellular to periplasm) | Butyrate (n-C4:0) [extracellular] <-> Butyrate (n-C4:0) [periplasm] | several | - | - | -
FE3tex: Iron (III) transport via diffusion (extracellular to periplasm) | Iron (Fe3+) [extracellular] <-> Iron (Fe3+) [periplasm] | several | - | - | -
MG2tex: Magnesium (Mg+2) transport via diffusion (extracellular to periplasm) | Magnesium [extracellular] <-> Magnesium [periplasm] | several | - | G_CUI27435__46__1 | -
Zn2tex: Zinc (Zn+2) transport via diffusion (extracellular to periplasm) | Zinc [extracellular] <-> Zinc [periplasm] | several | - | - | -
CD2tex: Cadmium (Cd+2) transport via diffusion (extracellular to periplasm) | Cadmium [extracellular] <-> Cadmium [periplasm] | several | - | G_CUI82128__46__1 | -
CO2tex: CO2 transport via diffusion (extracellular to periplasm) | CO2 [extracellular] <-> CO2 [periplasm] | several | - | - | -
COBALT2tex: Cobalt (Co+2) transport via diffusion (extracellular to periplasm) | Co2+ [extracellular] <-> Co2+ [periplasm] | several | - | - | -
CSNtex: Cytosine transport via diffusion (extracellular to periplasm) | Cytosine [extracellular] <-> Cytosine [periplasm] | several | - | - | -
XTSNtex: Xanthosine transport via diffusion (extracellular to periplasm) | Xanthosine [extracellular] <-> Xanthosine [periplasm] | several | - | G_CUJ64776__46__1 | -
CYStex: L-cysteine transport via diffusion (extracellular to periplasm) | L-Cysteine [extracellular] <-> L-Cysteine [periplasm] | several | - | - | -
H2Stex: H2s transport via diffusion (extracellular to periplasm) | Hydrogen sulfide [extracellular] <-> Hydrogen sulfide [periplasm] | several | - | - | -
CMPtex: CMP transport via diffusion (extracellular to periplasm) | CMP [extracellular] <-> CMP [periplasm] | several | - | G_CUJ70747__46__1 or G_CUI58079__46__1 or G_CUI72002__46__1 or G_CUJ55811__46__1 | -
CU2tex: Copper (Cu+2) transport via diffusion (extracellular to periplasm) | Copper [extracellular] <-> Copper [periplasm] | several | - | - | -
CLtex: Chloride (Cl-1) transport via diffusion (extracellular to periplasm) | Chloride [extracellular] <-> Chloride [periplasm] | several | - | - | -
MNtex: Manganese (Mn+2) transport via diffusion (extracellular to periplasm) | Manganese [extracellular] <-> Manganese [periplasm] | several | - | - | -
ACSERtex: O-Acetyl-L-serine transport via diffusion (extracellular to periplasm) | O-Acetyl-L-serine [extracellular] <-> O-Acetyl-L-serine [periplasm] | several | - | G_CUJ02972__46__1 or G_CUJ45141__46__1 | -
MALtex: Malate transport via diffusion (extracellular to periplasm) | L-Malate [extracellular] <-> L-Malate [periplasm] | several | - | - | -
THMtex: Thiamine transport via diffusion (extracellular to periplasm) | Thiamin [extracellular] <-> Thiamin [periplasm] | several | - | - | -
PROtex: L-proline transport via diffusion (extracellular to periplasm) | L-Proline [extracellular] <-> L-Proline [periplasm] | several | - | - | -
ASNtex: L-asparagine transport via diffusion (extracellular to periplasm) | L-Asparagine [extracellular] <-> L-Asparagine [periplasm] | several | - | - | -
CA2tex: Calcium (Ca+2) transport via diffusion (extracellular to periplasm) | Calcium [extracellular] <-> Calcium [periplasm] | several | 3.6.3.8 | - | -
MALDtex: D-Malate transport via diffusion (extracellular to periplasm) | D-Malate [extracellular] <-> D-Malate [periplasm] | several | - | - | -
MEOHtex: Methanol transport via diffusion (extracellular to periplasm) | Methanol [extracellular] <-> Methanol [periplasm] | several | - | - | -
BTNtex: Biotin transport via diffusion (extracellular to periplasm) | Biotin [extracellular] <-> Biotin [periplasm] | several | - | G_CUJ40708__46__1 | -
PYDXtex: Pyridoxal transport via diffusion (extracellular) | Pyridoxal [extracellular] <-> Pyridoxal [periplasm] | several | - | - | -
QUIN2tex: Quinate transport via diffusion (extracellular to periplasm) | Quinate [extracellular] <-> Quinate [periplasm] | several | - | G_CUI91578__46__1 | -
NO3tex: Nitrate transport via diffusion (extracellular to periplasm) | Nitrate [extracellular] <-> Nitrate [periplasm] | several | - | - | -
ALLTNtex: Allantoin transport via diffusion (extracellular to periplasm) | Allantoin [extracellular] <-> Allantoin [periplasm] | several | - | - | -
ORNtex: Ornithine transport via diffusion (extracellular to periplasm) | Ornithine [extracellular] <-> Ornithine [periplasm] | several | - | - | -
12PPDStex: (S)-Propane-1,2-diol transport via diffusion (extracellular to periplasm) | (S)-Propane-1,2-diol [extracellular] <-> (S)-Propane-1,2-diol [periplasm] | several | - | - | -
AKGtex: Alpha-ketoglutarate transport via diffusion (extracellular to periplasm) | 2-Oxoglutarate [extracellular] <-> 2-Oxoglutarate [periplasm] | several | - | - | -
PPAtex: Propionate transport via diffusion | Propionate (n-C3:0) [extracellular] <-> Propionate (n-C3:0) [periplasm] | several | - | - | -
THRtex: L-threonine transport via diffusion (extracellular to periplasm) | L-Threonine [extracellular] <-> L-Threonine [periplasm] | several | - | - | -
ACACtex: Acetoacetate transport via diffusion (extracellular to periplasm) | Acetoacetate [extracellular] <-> Acetoacetate [periplasm] | several | - | - | -
PYRtex: Pyruvate transport via diffusion (extracellular to periplasm) | Pyruvate [extracellular] <-> Pyruvate [periplasm] | several | - | - | -
GALCTNLtex: L-galactonate transport via diffusion (extracellular to periplasm) | L-Galactonate [extracellular] <-> L-Galactonate [periplasm] | several | - | G_CUJ65190__46__1 | -
O2Stex: Superoxide anion transport via diffusion (extracellular to periplasm) | Superoxide anion [extracellular] <-> Superoxide anion [periplasm] | several | - | G_CUJ73383__46__1 | -
TUNGStex: Tungstate transport via diffusion (extracellular to periplasm) | Tungstate [extracellular] <-> Tungstate [periplasm] | several | - | G_CUJ50359__46__1 | -
TARTRDtex: D-tartrate transport via diffusion (extracellular to periplasm) | D-tartrate [extracellular] <-> D-tartrate [periplasm] | several | - | G_CUJ69801__46__1 | -
TTRCYCtex: Tetracycline transport via diffusion (extracellular to periplasm) | Tetracycline [extracellular] <-> Tetracycline [periplasm] | several | - | G_CUI77596__46__1 | -
NAtex: Sodium transport via diffusion (extracellular to periplasm) | Sodium [extracellular] <-> Sodium [periplasm] | several | - | G_CUJ70492__46__1 | -
METDtex: D-methionine transport via diffusion (extracellular to periplasm) | D-Methionine [extracellular] <-> D-Methionine [periplasm] | several | - | G_CUJ22613__46__1 or G_CUJ76175__46__1 | -